A KEGG organism pathway
Organism: Enterobacter hormaechei subsp. xiangfangensis 34399 (Prokaryotes > Bacteria > Enterobacteria > Enterobacter)
Derived from the reference map by orthology, which does not show that the pathway is active here.

## Reactions
* 3-Chloro-2-methyldienelactone => 3-Chloro-2-methylmaleylacetate. 3-Chloro-2-methyldienelactone + H2O <=> 3-Chloro-2-methylmaleylacetate (R09220, EC 3.1.1.45). Catalysed by carboxymethylenebutenolidase: LI66_01025.
* 2-Chloro-5-methyl-cis-dienelactone => 2-Chloro-5-methylmaleylacetate. 2-Chloro-5-methyl-cis-dienelactone + H2O <=> 2-Chloro-5-methylmaleylacetate (R09222, EC 3.1.1.45). Catalysed by carboxymethylenebutenolidase: LI66_01025.

Name of this pathway: Toluene degradation - Enterobacter hormaechei subsp. xiangfangensis 34399
KEGG pathway eclx00623
Class: Metabolism > Xenobiotics biodegradation and metabolism
